Exchange and demand reactions in an organism or community that the file does not name
Subsystem of SRR9219873.asm1 (Gibbons-Lab/2021_microbiome_course_data), a genome-scale metabolic model of an organism or community that the file does not name. It holds 439 reactions.

Boundary reactions, cytosol, leaves the system: 2-Octaprenyl-6-hydroxyphenol; P-Cresol; 4-Hydroxy-benzyl alcohol; Heme O C49H56FeN4O5; Lipoate (protein bound); Siroheme.

Boundary reactions, extracellular space, both ways: (R)-Propane-1,2-diol; (S)-Propane-1,2-diol; 1,4-alpha-D-glucan; 1,5-Diaminopentane; 2',3'-Cyclic AMP; 2',3'-Cyclic CMP; 2',3'-Cyclic GMP; 2',3'-Cyclic UMP; 2,3-diaminopropionate; 2,5-diketo-D-gluconate; Meso-2,6-Diaminoheptanedioate; 2-Aminoethylphosphonate; 2-Dehydro-3-deoxy-D-gluconate; 2 Hydroxymethyl phenol; N 2 methyl 3 5 dinitrophenyl 4 methyl 3 5 dinitroaniline; D-Glycerate 2-phosphate; 3,4-Dihydroxyphenylacetaldehyde; N N bis 3 5 dinitrotolyl amine; 3 AMP; 3 CMP; Guanosine 3 phosphate; 3 Hydroxy 4 acetylthiobutanoic acid; 3-hydroxycinnamic acid; 3 Hydroxyphenylacetic acid C8H8O3; 3-(3-hydroxy-phenyl)propionate; 3-Methylbutanoic acid; 3-Oxoadipate; 3-Phospho-D-glycerate; 3 UMP; 4-Aminobutanoate; 4-aminobenzoyl-glutamate; 4-Amino-5-hydroxymethyl-2-methylpyrimidine; 4 Hydroxyphenylacetic acid C8H8O3; 4-Hydroxyphenylacetaldehyde; 4-Hydroxyphenylacetate; 4-Hydroxy-L-threonine; 5-Dehydro-D-gluconate; 5'-deoxyribose; 5-Methylthio-5-deoxy-D-ribulose 1-phosphate; 5-Methylthio-D-ribose; 6 Aminopenicillanic acid; 6 acetylthiohexanoic acid; L-alanine-D-glutamate-meso-2,6-diaminoheptanedioate-D-alanine; L-alanine-D-glutamate-meso-2,6-diaminoheptanedioate; L-alanine-D-glutamate; L-alanine-L-glutamate; Acetate; Acetoacetate; Acetaldehyde; N-Acetyl-D-galactosamine 1-phosphate; N-Acetyl-D-galactosamine; N-Acetyl-D-glucosamine 1-phosphate; N-Acetyl-D-glucosamine; N-Acetyl-D-mannosamine; N-Acetylmuramate; N-Acetylneuraminate; Cis-Aconitate; O-Acetyl-L-serine; R Acetoin; Adenine; Adenosine; Agmatine; Aminoimidazole-riboside; 2-Oxoglutarate; Beta-Alanine; Ala L asp L; Ala L glu L; Ala-L-Thr-L; D-Alanine; L-Alanine; Ala-Gln; Ala-His; Ala-Leu; D-Alanyl-D-alanine; L-alanylglycine; L alaninylhistidine; L alaninylleucine; L alaninylthreonine; L alaninyltryptophan; D-Allose; Allantoin; AMP; N-Acetyl-D-glucosamine(anhydrous)N-Acetylmuramic acid; D Arabinose; L-Arabinose; Arbutin; L-Arginine; L-Ascorbate; L-Asparagine; Arsenite; Arsenate; L-Aspartate; Butyrate (n-C4:0); Butanesulfonate; Butanesulfonate; Benzoate; Calcium; L-Carnosine; Cellobiose; Cys Gly; Choline; N,N'-diacetylchitobiose; Citrate; Chloride; CMP; CO2; Carbon monoxide; Co2+; Coprogen; Coprogen unloaded (no Fe(III)); Creatine cytosol; L-Carnitine; Cytosine; Crotonobetaine; Copper; Cu+; Hydrogen cyanide; Cyanate; D-Cysteine; L-Cysteine; Cytidine; Diacetylchitobiose; Deoxyadenosine; DAMP; Decanoate (n-C10:0); DCMP; Deoxycytidine; Dodecanoate (n-C12:0); DGMP; Deoxyguanosine; Dihydroxyacetone; DIMP C10H12N4O7P; Deoxyinosine; Dimethyl sulfide; Dimethyl sulfoxide; Dopamine; Deoxyribose; DTMP; DUMP; Deoxyuridine; 1-deoxy-D-xylulose; Enterochelin; Ethanolamine; Ethanesulfonate; Ethanesulfonate; Ethanol; D-Fructose 6-phosphate; Flavin adenine dinucleotide oxidized; Formaldehyde; Fe2+.

Boundary reactions, extracellular space, both ways: Iron (Fe3+); Fe(III)dicitrate; 2-3-dihydroxybenzoylserine trimer-Fe-III; Ferric 2,3-dihydroxybenzoylserine; Fe(III)hydroxamate; Fe(III)hydoxamate, unloaded; Ferrypyoverdine P putida KT2440 specific; Fe-enterobactin; Generic ferrioxamine-Fe-III; Ferroxamine minus Fe(3); FMN C17H19N4O9P; Folate; Formate; Formamide; D-Fructose; D-Fructuronate; L-Fucose; Fumarate; D-Glucose 1-phosphate; Sn-Glycero-3-phosphocholine; Sn-Glycero-3-phosphoethanolamine; Glycerophosphoglycerol; Sn-Glycero-3-phospho-1-inositol; Glycerophosphoserine; D-Glucose 6-phosphate; Alpha-D-Galactose 1-phosphate; Beta D-Galactose; D-Galactose; D Galactosamine C6H13NO5; D-Galactarate; D-Galactonate; L-Galactonate; D Galactarate; Galactitol; D-Galacturonate; D-Glucosamine 6-phosphate; D-Glucosamine; GDP; D-Glucose; Alpha D-glucose; D-Gluconate; D-Glucarate; D-Glucuronate 1-phosphate; D-Glucuronate; L-Glutamine; L-Glutamate; Beta-1,3/1,4-glucan (Barley, n=4, Glc beta1->3,4 Glc); Beta-1,3/1,4-glucan (Barley, n=6, Glc beta1->3,4 Glc); Gly asn L; Gly asp L; Gly-Cys; Glycine; Gly-Gln; Gly glu L; Gly-Leu; Gly-Met; Gly-Phe; Gly pro L C7H12N2O3; Gly-Tyr; D-Glyceraldehyde; Glycine betaine; Glycerol 2-phosphate; Glycerol 3-phosphate; (R)-Glycerate; Glycerol; Glycolate; L glycinylglutamine; L glycinylglutamate; Glycylglycine; Glycine-glycine-glutamine tripeptide; L Glycinylmethionine; Glycylphenylalanine; L glycinylserine; GMP; Guanosine; Oxidized glutathione; Reduced glutathione; GTP; Guanine; Hydrogen; Hydrogen peroxide; H2O; Hydrogen sulfide; H+; Bicarbonate; Hexadecanoate (n-C16:0); Hexadecenoate (n-C16:1); Hexanesulfonate; L-Histidine; L histidinylglycine; L histidinylhistidine; L-Homoserine; Heptanoate; Hydroquinone; Hexanoate (n-C6:0); Hypoxanthine; Isobutanol; Isocitrate; L-Idonate; L-Isoleucine; IMP; Indole; Myo-Inositol; Inosine; Isethionic acid; Iron bound extracellular staphyloferrin A; Iron bound extracellular staphyloferrin B; Isethionate; Potassium; D-Lactate; L-Lactate; Lactose; L-Leucine; Leucylleucine; Lipoate; Laminaribiose; Linoleic acid (all cis C18:2) n-6; L-Lysine; Lysine-glutamine-glycine tripeptide; L-Lyxose; M-Xylene; Alpha Methyl D glucoside; D-Malate; L-Malate; Maltose; Maltoheptaose; Maltohexaose; Maltopentaose; Maltotriose; Maltotetraose; D-Mannose 6-phosphate; D-Mannose; 2(alpha-D-Mannosyl)-D-glycerate; Beta Methylglucoside; Melibiose; Methanol; Met L ala L C8H16N2O3S; D-Methionine; L-Methionine; 1-O-methyl-Beta-D-glucuronate; L methionine R oxide; L Methionine S oxide; L-methionine-R-sulfoxide; L-Methionine Sulfoxide; Magnesium; Myo-Inositol hexakisphosphate; S-Methyl-L-methionine; Manganese; D-Mannitol; Molybdate.

Boundary reactions, extracellular space, both ways: Methanesulfonate; (2R,4S)-2-methyl-2,3,3,4-tetrahydroxytetrahydrofuran; Nitrous oxide; Nicotinate; Ammonium; NMN; Nitrite; Nitrate; Nitric oxide; Nonanoate; O2; Superoxide anion; Oxaloacetate; Octadecanoate (n-C18:0); Octadecenoate (n-C18:1); Octanoate (n-C8:0); L Ornithine; Ornithine; Orotate; P-methyltoluene; Phenylacetic acid; Phenylacetaldehyde; Phenylethyl alcohol; Phenethylamine; Penicillin G C16H18N2O4S; Pentanesulfonate; Phosphoenolpyruvate; L-Phenylalanine; 10 Phenyldecanoic acid; 7 Phenylheptanoic acid; 6 Phenylhexanoic acid; Protoheme; 9 Phenylnonanoic acid; 8 Phenyloctanoic acid; 5 phenylvaleric acid; Phosphate; (R)-Pantothenate; Propionate (n-C3:0); Propanal; Phosphonate; Diphosphate; Phenylpropanoate; Phosphonate; L-Proline; L-Prolinylglycine; Proline-histidine-glutamine tripeptide; O-Phospho-L-serine; Pseudouridine; Pentanoate; Putrescine; Petroselaidic acid; Pyridoxamine; Pyridoxal; Pyridoxine; Pyoverdine P putida specific; Pyruvate; Quinate; Alpha-D-Ribose 5-phosphate; Raffinose; D-Ribose; Riboflavin C17H20N4O6; L-Rhamnose; N Ribosylnicotinamide; Sulfur; Salmochelin-S4; Salmochelin-S4-Fe-III; Salicin; D-Sorbitol; Selenate; D-Serine; L-Serine; Serine-glutamine-glycine tripeptide; Siroheme; Shikimate; Selenite; Sulfite; Sulfate; Spermidine; Staphyloferrin A; Staphyloferrin B; Succinate; Sucrose; Sulfoacetate; Sulfoacetate; D-Tagatose; D-tartrate; L-tartrate; Taurine; Thiocyanate; Tetrathionate; Tagatose; Thiamin; L-Threonine; L-Threonine O-3-phosphate; Thymine; Thymidine; Trimethylamine; Trimethylamine N-oxide; 2 4 6 Trinitrotoluene; Toluene; Trehalose; L-Tryptophan; Thiosulfate; Tetradecanoate (n-C14:0); Tetradecenoate (n-C14:1); Trithionate; Tyramine; L-Tyrosine; Phosphotyrosine; UDP-N-acetyl-D-glucosamine; Undecaprenyl diphosphate; Undecaprenyl phosphate; UDP-N-acetyl-D-galactosamine; UDPglucose; UDPgalactose; UDP-D-glucuronate; UMP; Uracil; Urate; Urea; Uridine; Vaccenic acid; D Valine; L-Valine; Xanthine; Xanthosine 5'-phosphate; Xanthosine; Xylotriose; D-Xylose; Xylan (4 backbone units, 1 glcur side chain); Xylobiose; L-Xylulose; Zinc.